One subsystem of Model Exported from COBRA Toolbox (emilpaulitz/PCM), a genome-scale metabolic model of Arabidopsis thaliana: 8 reactions and 14 genes.

- NAD+ + Malate ⇌ NADH + Oxaloacetate + H+, proton in the chloroplast. (S)-malate:NAD+ oxidoreductase (EC 1.1.1.37), encoded by IHE45_05G219100 or IHE45_19G024900.
- NAD+ + (R)-N6-dihydrolipoyl-L-lysyl-(protein) ⇌ NADH + H+, proton + (R)-N6-lipoyl-L-lysyl-[protein] in the chloroplast. dihydrolipoylprotein:NAD+ oxidoreductase (EC 1.8.1.4), encoded by lcl_JAFBII010000010.1_prot_KAH7670968.1_910 and lcl_JAFBII010000006.1_prot_KAH7678590.1_95 and GDCH [At2g35370] and GLDP1 [At4g33010].
- H2O, water + Glycine + 5,10-Methylenetetrahydrofolate ⇌ Serine + 5,6,7,8-Tetrahydrofolate in the chloroplast. 5,10-Methylenetetrahydrofolate:glycine hydroxymethyltransferase (EC 2.1.2.1), encoded by IHE45_05G158500.
- Glycerate [chloroplast] ⇌ D-glycerate [cytosol] + photorespiration exchange constraint [chloroplast]. glycerate transporter, no gene assigned.
- Glycolate [chloroplast] ⇌ Glycolate [cytosol] + photorespiration exchange constraint [chloroplast]. glycolate transporter, no gene assigned.
- Adenosine 5-triphosphate + Glycerate → Adenosine 5-diphosphate + H+, proton + 3-Phosphoglycerate in the chloroplast. GCEA kinase (EC 2.7.1.31), no gene assigned.
- O2, oxygen + Ribulose 1,5-bisphosphate + 3 rubisco carboxylation/oxygenation constraint → 2 H+, proton + 3-Phosphoglycerate + 2-Phosphoglycolate in the chloroplast. RuBisCO (EC 4.1.1.39), encoded by (rbcL_GeneID:38328331_ribulose and RBCS1A [At1g67090]) or (rbcL_GeneID:38328331_ribulose and RBCS3B [At5g38410]) or (rbcL_GeneID:38328331_ribulose and RBCS2B [At5g38420]) or (rbcL_GeneID:38328331_ribulose and RBCS1B [At5g38430]).
- H2O, water + 2-Phosphoglycolate → Orthophosphate + Glycolate in the chloroplast. 2-phosphoglycolate phosphohydrolase (EC 3.1.3.18), encoded by IHE45_05G050800 or lcl_JAFBII010000005.1_prot_KAH7681322.1_785.

Genes: IHE45_05G219100, IHE45_19G024900, IHE45_05G158500, IHE45_05G050800, lcl_JAFBII010000005.1_prot_KAH7681322.1_785, lcl_JAFBII010000010.1_prot_KAH7670968.1_910, lcl_JAFBII010000006.1_prot_KAH7678590.1_95, GDCH, GLDP1, rbcL_GeneID:38328331_ribulose, RBCS1A, RBCS3B, RBCS2B, RBCS1B

Subsystem: photorespiration